Cardiolipin Biosynthesis CL(14:0/14:0/15:0/16:0) (SMP0198808)

Organism: Homo sapiens
Category: Metabolite Pathway / Metabolic

Summary
Cardiolipin (CL) is an important component of the inner mitochondrial membrane where it constitutes about 20% of the total lipid composition. It is essential for the optimal function of numerous enzymes that are involved in mitochondrial energy metabolism (Wikipedia). Cardiolipin biosynthesis occurs mainly in the mitochondria, but there also exists an alternative synthesis route for CDP-diacylglycerol that takes place in the endoplasmic reticulum. This second route may supplement this pathway. All membrane-localized enzymes are coloured dark green in the image. First, dihydroxyacetone phosphate (or glycerone phosphate) from glycolysis is used by the cytosolic enzyme glycerol-3-phosphate dehydrogenase [NAD(+)] to synthesize sn-glycerol 3-phosphate. Second, the mitochondrial outer membrane enzyme glycerol-3-phosphate acyltransferase esterifies an acyl-group to the sn-1 position of sn-glycerol 3-phosphate to form 1-acyl-sn-glycerol 3-phosphate (lysophosphatidic acid or LPA). Third, the enzyme 1-acyl-sn-glycerol-3-phosphate acyltransferase converts LPA into phosphatidic acid (PA or 1,2-diacyl-sn-glycerol 3-phosphate) by esterifying an acyl-group to the sn-2 position of the glycerol backbone. PA is then transferred to the inner mitochondrial membrane to continue cardiolipin synthesis. Fourth, magnesium-dependent phosphatidate cytidylyltransferase catalyzes the conversion of PA into CDP-diacylglycerol. Fifth, CDP-diacylglycerol--glycerol-3-phosphate 3-phosphatidyltransferase synthesizes phosphatidylglycerophosphate (PGP). Sixth, phosphatidylglycerophosphatase and protein-tyrosine phosphatase dephosphorylates PGP to form phosphatidylglycerol (PG). Last, cardiolipin synthase catalyzes the synthesis of cardiolipin by transferring a phosphatidyl group from a second CDP-diacylglycerol to PG. It requires a divalent metal cation cofactor.

Reactions among these elements
1. Dihydroxyacetone phosphate + NADH => Glycerol 3-phosphate + NAD; catalyst: Glycerol-3-phosphate dehydrogenase [NAD(+)], cytoplasmic (GPD1)
2. CDP-DG(14:0/14:0) + Glycerol 3-phosphate => PGP(14:0/14:0) + Cytidine monophosphate; catalyst: CDP-diacylglycerol--glycerol-3-phosphate 3-phosphatidyltransferase, mitochondrial
3. Tetradecanoyl-CoA  + Glycerol 3-phosphate => Coenzyme A + LysoPA(14:0/0:0); catalyst: Glycerol-3-phosphate acyltransferase (GPAM), glycerol-3-phosphate acyltransferase
4. LysoPA(14:0/0:0) + Tetradecanoyl-CoA  => Coenzyme A + PA(14:0/14:0); catalyst: 1-Acyl-sn-glycerol-3-phosphate acyltransferase epsilon

Proteins
Glycerol-3-phosphate dehydrogenase [NAD(+)], cytoplasmic (GPD1, P21695); 1-Acyl-sn-glycerol-3-phosphate acyltransferase epsilon (AGPAT5, Q9NUQ2); Phosphatidate cytidylyltransferase 2 (CDS2, O95674); CDP-diacylglycerol--glycerol-3-phosphate 3-phosphatidyltransferase, mitochondrial (PGS1, Q32NB8); Phosphatidylglycerophosphatase and protein-tyrosine phosphatase 1 (PTPMT1, Q8WUK0); Cardiolipin synthase (CRLS1, Q9UJA2); Glycerol-3-phosphate acyltransferase

Genes in the diagram
GPAM

Metabolites
CDP-DG(14:0/14:0); CDP-DG(15:0/16:0); CL(14:0/14:0/15:0/16:0); Coenzyme A; Cytidine monophosphate; Cytidine triphosphate; Dihydroxyacetone phosphate; Glycerol 3-phosphate; Hydrogen Ion; LysoPA(14:0/0:0); NAD; NADH; PA(14:0/14:0); PG(16:0/16:0); PGP(14:0/14:0); Phosphate; Pyrophosphate; Tetradecanoyl-CoA ; Water

References
PMID 16678169, PMID 21173190, PMID 22409430, PMID 18238778, PMID 16460752, PMID 24549054, PMID 7772607, PMID 14702039, PMID 17974005